382_genome (pavan-kumar-s/community_modelling): seleno-amino acid biosynthesis (plants)
Organism: an organism or community that the file does not name
15 reactions and 9 genes.

- Acetyl-CoA + L-Serine -> CoA + O-Acetyl-L-serine in the cytosol. acetyl-CoA:L-serine O-acetyltransferase (EC 2.3.1.30), encoded by NODE_1_2330134_2329316.
- O-Acetyl-L-serine + H2S -> Acetate + L-Cysteine in the cytosol. O3-acetyl-L-serine:hydrogen-sulfide 2-amino-2-carboxyethyltransferase (EC 2.5.1.47), encoded by NODE_1_1062834_1063769 or NODE_1_1069034_1068549.
- O-Acetyl-L-serine + H2S2O3 <-> H+ + Acetate + S-sulfocysteine in the cytosol. O3-Acetyl-L-serine acetate-lyase (adding hydrogen sulfide) (EC 2.5.1.47), encoded by NODE_1_1062834_1063769 or NODE_1_1069034_1068549.
- O-Acetyl-L-serine + Selenide <-> H+ + Acetate + L-Selenocysteine in the cytosol. cysteine synthase (Selenide) (EC 2.5.1.47), encoded by NODE_1_1062834_1063769 or NODE_1_1069034_1068549.
- H2O + L-Cysteine -> H+ + Pyruvate + NH3 + H2S in the cytosol. L-Cysteine hydrogen-sulfide-lyase (deaminating; pyruvate-forming) (EC 4.4.1.13, 4.4.1.6, 4.4.1.8), encoded by NODE_1_1687037_1688221 or NODE_1_193920_195086 or NODE_1_2706563_2707720 or NODE_1_1459050_1457899.
- H2O + L-Cystine <-> Pyruvate + NH3 + Thiocysteine in the cytosol. L-Cystine L-Cysteine-lyase (deaminating) (EC 4.4.1.13, 4.4.1.6, 4.4.1.8), encoded by NODE_1_1687037_1688221 or NODE_1_193920_195086 or NODE_1_2706563_2707720 or NODE_1_1459050_1457899.
- O-Acetyl-L-serine + Selenide -> H+ + Acetate + Selenocysteine in the cytosol. O3-Acetyl-L-serine acetate-lyase (adding hydrogen sulfide) (EC 2.5.1.47), encoded by NODE_1_1062834_1063769 or NODE_1_1069034_1068549.
- O-Acetyl-L-serine + H2S2O3 + trdrd -> H+ + Acetate + L-Cysteine + Sulfite + trdox in the cytosol. O3-acetyl-L-serine:thiosulfate 2-amino-2-carboxyethyltransferase (reducing, L-cysteine-forming) (EC 2.5.1.47), encoded by NODE_1_1062834_1063769 or NODE_1_1069034_1068549.
- H2O + Cystathionine -> Pyruvate + NH3 + Homocysteine in the cytosol. Cystathionine L-homocysteine-lyase (deaminating) (EC 4.4.1.13, 4.4.1.6, 4.4.1.8), encoded by NODE_1_1687037_1688221 or NODE_1_193920_195086 or NODE_1_2706563_2707720 or NODE_1_1459050_1457899.
- Homocysteine + 5-Methyltetrahydropteroyltri-L-glutamate -> L-Methionine + Tetrahydropteroyltri-L-glutamate in the cytosol. 5-Methyltetrahydropteroyltri-L-glutamate:L-homocysteine S-methyltransferase (EC 2.1.1.14), encoded by NODE_1_2573160_2575412.
- 5-Methyltetrahydropteroyltri-L-glutamate + Selenohomocysteine <-> Tetrahydropteroyltri-L-glutamate + Selenomethionine in the cytosol. 5-methyltetrahydropteroyltri-L-glutamate:L-selenohomocysteine Se-methyltransferase (EC 2.1.1.14), encoded by NODE_1_2573160_2575412 or NODE_1_2810781_2814377.
- H2O + Selenocystathionine -> Pyruvate + NH3 + Selenohomocysteine in the cytosol. Selenocystathionine L-homocysteine-lyase (deaminating) (EC 4.4.1.13, 4.4.1.6, 4.4.1.8), encoded by NODE_1_1687037_1688221 or NODE_1_193920_195086 or NODE_1_2706563_2707720 or NODE_1_1459050_1457899.
- H2O + H+ + S-Alkyl-L-cysteine -> Pyruvate + NH3 + Alkyl thiol in the cytosol. S-Alkyl-L-cysteine alkylthiol-lyase (deaminating) (EC 4.4.1.13, 4.4.1.6, 4.4.1.8), encoded by NODE_1_1687037_1688221 or NODE_1_193920_195086 or NODE_1_2706563_2707720 or NODE_1_1459050_1457899.
- H2O + H+ + S-Aryl-L-cysteine -> Pyruvate + NH3 + RSH in the cytosol. RS-CH2-CH(NH3+)COO- thiol-lyase (deaminating) (EC 4.4.1.13, 4.4.1.6, 4.4.1.8), encoded by NODE_1_1687037_1688221 or NODE_1_193920_195086 or NODE_1_2706563_2707720 or NODE_1_1459050_1457899.
- H2O + (2R)-2-azaniumyl-4-{[(2R)-2-azaniumyl-2-carboxylatoethyl]sulfanyl}butanoate -> Pyruvate + NH3 + Homocysteine in the cytosol. L-cystathionine L-homocysteine-lyase (deaminating; pyruvate-forming) (EC 4.4.1.13, 4.4.1.6, 4.4.1.8), encoded by NODE_1_1687037_1688221 or NODE_1_193920_195086 or NODE_1_2706563_2707720 or NODE_1_1459050_1457899.

Genes: NODE_1_2330134_2329316, NODE_1_1687037_1688221, NODE_1_193920_195086, NODE_1_2706563_2707720, NODE_1_1459050_1457899, NODE_1_1062834_1063769, NODE_1_1069034_1068549, NODE_1_2573160_2575412, NODE_1_2810781_2814377